One subsystem of gimme_context_specific_model_expression_data_hippocampus-development-human-brain-10XV2_gencode (ToruOkadaOi/GEMcon), a genome-scale metabolic model of Homo sapiens: 4 reactions and 12 genes.
The model file names no subsystems; reactions are grouped by the subsystem or pathway that their identifiers have in BiGG, VMH, KEGG or MetaCyc, so a group may be only a fragment of its pathway.

1. Phosphatidylinositol synthase (Homo sapiens)
   CDP diacylglycerol (homo sapiens) + Myo-Inositol ⇌ CMP + H+ + Phosphatidylinositol (homo sapiens)  (cytosol)
   Genes: CDIPT or CDIPT

2. Diacylglycerol phosphate kinase (homo sapiens)
   ATP + Diacylglycerol (homo sapiens) → ADP + H+ + Phosphatidic acid (homo sapiens)  (cytosol)
   Genes: DGKI or DGKB or DGKZ or DGKH or DGKG or DGKB or DGKZ or DGKD or DGKA or DGKH or DGKE or DGKZ or DGKB or DGKD or DGKQ

3. Cardiolipin synthase (homo sapiens)
   CDP diacylglycerol (homo sapiens) + Phosphatidylglycerol (homo sapiens) → Cardiolipin (homo sapiens) + CMP + H+  (cytosol)
   Genes: CRLS1

4. Phosphatidylserine synthase homo sapiens
   Phosphatidylcholine (homo sapiens) + L-Serine ⇌ Choline + Phosphatidylserine (homo sapiens)  (cytosol)
   Genes: PTDSS1

Genes: CDIPT, DGKI, DGKB, DGKZ, DGKH, DGKG, DGKD, DGKA, DGKE, DGKQ, CRLS1, PTDSS1

Subsystem: Glycerophospholipid metabolism